# Methylglyoxal Degradation IV (SMP0646631)

Organism: Parasutterella excrementihominis YIT 11859
Category: Metabolite Pathway / Metabolic
Propagated by homology from SMP0002090

## Description
Methylglyoxal, also known as pyruvaldehyde, is a cytotoxic compound derived from pyruvic acid. In E. coli, there are at least eight pathways that are responsible for the detoxification of methylglyoxal. The first reaction in this pathway is the reduction of pyruvaldehyde to (S)-lactaldehyde, along with the cofactor NADH, catalyzed by 2,5-diketo-D-gluconic acid reductase subunits A and B. Following this, (S)-lactaldehyde is dehydrogenated into L-lactic acid by the lactaldehyde dehydrogenase enzyme, also using NAD as a cofactor. Finally, L-lactic acid is converted to pyruvic acid by L-lactate dehydrogenase in a reaction involving the reduction of an electron acceptor. Pyruvic acid is then used in glycolysis and pyruvate dehydrogenase pathways.